SRR9219953.asm1 (Gibbons-Lab/2021_microbiome_course_data): Lipid Metabolism
Organism: an organism or community that the file does not name
8 reactions and 6 genes.
The model file names no subsystems; reactions are grouped by the subsystem or pathway that their identifiers have in BiGG, VMH, KEGG or MetaCyc, so a group may be only a fragment of its pathway.

1. Alkaline phosphatase (ALKP_1)
   Dihydroxyacetone phosphate + H2O -> Dihydroxyacetone + Phosphate  (cytosol)
   Genes: k141_48_119

2. Glycerate kinase (GLYCK_1)
   ATP + (R)-Glycerate -> 3-Phospho-D-glycerate + ADP + H+  (cytosol)
   Genes: k141_47_142

3. Glycerophosphodiester phosphodiesterase (Glycerophosphocholine) (GPDDA1_1)
   Sn-Glycero-3-phosphocholine + H2O -> Choline + Glycerol 3-phosphate + H+  (extracellular space)
   Genes: k141_41_81 or k141_46_6

4. Glycerophosphodiester phosphodiesterase (Glycerophosphoethanolamine) (GPDDA2_1)
   Glycerophosphoglycerol + H2O -> Glycerol 3-phosphate + Glycerol + H+  (extracellular space)
   Genes: k141_41_81 or k141_46_6

5. Glycerophosphodiester phosphodiesterase (Glycerophosphoserine) (GPDDA3_1)
   Glycerophosphoserine + H2O -> Glycerol 3-phosphate + H+ + L-Serine  (extracellular space)
   Genes: k141_41_81 or k141_46_6

6. Glycerophosphodiester phosphodiesterase (Glycerophosphoglycerol) (GPDDA4_1)
   Glycerophosphoglycerol [extracellular space] + H2O [cytosol] -> Glycerol 3-phosphate [cytosol] + Glycerol [cytosol] + H+ [cytosol]
   Genes: k141_41_81 or k141_46_6

7. Glycerol kinase (reversible) (GLYK1)
   ATP + Glycerol -> ADP + Glycerol 3-phosphate + H+  (cytosol)
   Genes: k141_45_45

8. NAD diphosphatase, peroxisomal (NADDPp_1)
   H2O + NAD+ <-> AMP + NMN + 2 H+  (cytosol)
   Genes: k141_53_42

Genes: k141_48_119, k141_47_142, k141_45_45, k141_41_81, k141_46_6, k141_53_42